A KEGG organism pathway
Organism: Escherichia coli BL21(DE3) (Prokaryotes > Bacteria > Enterobacteria > Escherichia)
Projected from a reference pathway through KEGG orthologs, so not all of it need apply to this organism.

[Reaction sequence 1]
1. Pyruvate => (S)-2-Acetolactate. (S)-2-Acetolactate + CO2 <=> 2 Pyruvate (R00226, EC 2.2.1.6). Catalysed by acetolactate synthase I/II/III large subunit: ilvI (ECD_00079), ilvB (ECD_03555), ilvG (ECD_03646); acetolactate synthase I/III small subunit: ilvH (ECD_00080), ilvN (ECD_03554); acetolactate synthase II small subunit: ilvM (ECD_03647).
2. (S)-2-Acetolactate <=> 3-Hydroxy-3-methyl-2-oxobutanoic acid (R05071, EC 1.1.1.86). Catalysed by ketol-acid reductoisomerase: ilvC (ECD_03652).
3. 3-Hydroxy-3-methyl-2-oxobutanoic acid => (R)-2,3-Dihydroxy-3-methylbutanoate. (R)-2,3-Dihydroxy-3-methylbutanoate + NADP+ <=> 3-Hydroxy-3-methyl-2-oxobutanoic acid + NADPH + H+ (R04440, EC 1.1.1.86). Catalysed by ketol-acid reductoisomerase: ilvC.
* Alternative to steps 2-3: (S)-2-Acetolactate => (R)-2,3-Dihydroxy-3-methylbutanoate. (R)-2,3-Dihydroxy-3-methylbutanoate + NADP+ <=> (S)-2-Acetolactate + NADPH + H+ (R04439, EC 1.1.1.86). Catalysed by ketol-acid reductoisomerase: ilvC.
4. (R)-2,3-Dihydroxy-3-methylbutanoate => 3-Methyl-2-oxobutanoic acid. (R)-2,3-Dihydroxy-3-methylbutanoate <=> 3-Methyl-2-oxobutanoic acid + H2O (R04441, EC 4.2.1.9). Catalysed by dihydroxy-acid dehydratase: ilvD (ECD_03649).
5. 3-Methyl-2-oxobutanoic acid <=> L-Valine. L-Valine + 2-Oxoglutarate <=> 3-Methyl-2-oxobutanoic acid + L-Glutamate (R01214, EC 2.6.1.42). Catalysed by branched-chain amino acid aminotransferase: ilvE (ECD_03648).
6. New starting compound: 2-Oxobutanoate => (S)-2-Aceto-2-hydroxybutanoate. Pyruvate + 2-Oxobutanoate <=> (S)-2-Aceto-2-hydroxybutanoate + CO2 (R08648, EC 2.2.1.6). Catalysed by acetolactate synthase I/II/III large subunit: ilvI, ilvB, ilvG; acetolactate synthase I/III small subunit: ilvH, ilvN; acetolactate synthase II small subunit: ilvM.
7. (S)-2-Aceto-2-hydroxybutanoate <=> (R)-3-Hydroxy-3-methyl-2-oxopentanoate (R05069, EC 1.1.1.86). Catalysed by ketol-acid reductoisomerase: ilvC.
8. (R)-3-Hydroxy-3-methyl-2-oxopentanoate => (R)-2,3-Dihydroxy-3-methylpentanoate. (R)-2,3-Dihydroxy-3-methylpentanoate + NADP+ <=> (R)-3-Hydroxy-3-methyl-2-oxopentanoate + NADPH + H+ (R05068, EC 1.1.1.86). Catalysed by ketol-acid reductoisomerase: ilvC.
9. (R)-2,3-Dihydroxy-3-methylpentanoate => (S)-3-Methyl-2-oxopentanoic acid. (R)-2,3-Dihydroxy-3-methylpentanoate <=> (S)-3-Methyl-2-oxopentanoic acid + H2O (R05070, EC 4.2.1.9). Catalysed by dihydroxy-acid dehydratase: ilvD.
10. (S)-3-Methyl-2-oxopentanoic acid <=> L-Isoleucine. L-Isoleucine + 2-Oxoglutarate <=> (S)-3-Methyl-2-oxopentanoic acid + L-Glutamate (R02199, EC 2.6.1.42). Catalysed by branched-chain amino acid aminotransferase: ilvE.

[Reaction sequence 2]
1. L-Aspartate => 4-Phospho-L-aspartate. ATP + L-Aspartate <=> ADP + 4-Phospho-L-aspartate (R00480, EC 2.7.2.4). Catalysed by aspartate kinase: lysC (ECD_03896); bifunctional aspartokinase / homoserine dehydrogenase 1: thrA (ECD_00002); bifunctional aspartokinase / homoserine dehydrogenase 2: metL (ECD_03826).
2. 4-Phospho-L-aspartate => L-Aspartate 4-semialdehyde. L-Aspartate 4-semialdehyde + Orthophosphate + NADP+ <=> 4-Phospho-L-aspartate + NADPH + H+ (R02291, EC 1.2.1.11). Catalysed by aspartate-semialdehyde dehydrogenase: asd (ECD_03285).
3. L-Aspartate 4-semialdehyde => (2S,4S)-4-Hydroxy-2,3,4,5-tetrahydrodipicolinate. L-Aspartate 4-semialdehyde + Pyruvate <=> (2S,4S)-4-Hydroxy-2,3,4,5-tetrahydrodipicolinate + H2O (R10147, EC 4.3.3.7). Catalysed by 4-hydroxy-tetrahydrodipicolinate synthase: dapA (ECD_02370).
4. (2S,4S)-4-Hydroxy-2,3,4,5-tetrahydrodipicolinate => 2,3,4,5-Tetrahydrodipicolinate. 2,3,4,5-Tetrahydrodipicolinate + NAD+ + H2O <=> (2S,4S)-4-Hydroxy-2,3,4,5-tetrahydrodipicolinate + NADH + H+ (R04198, EC 1.17.1.8). Catalysed by 4-hydroxy-tetrahydrodipicolinate reductase: dapB (ECD_00035). Alternatively: 2,3,4,5-Tetrahydrodipicolinate + NADP+ + H2O <=> (2S,4S)-4-Hydroxy-2,3,4,5-tetrahydrodipicolinate + NADPH + H+ (R04199, EC 1.17.1.8). Catalysed by 4-hydroxy-tetrahydrodipicolinate reductase: dapB.
5. 2,3,4,5-Tetrahydrodipicolinate => N-Succinyl-2-L-amino-6-oxoheptanedioate. Succinyl-CoA + 2,3,4,5-Tetrahydrodipicolinate + H2O <=> CoA + N-Succinyl-2-L-amino-6-oxoheptanedioate (R04365, EC 2.3.1.117). Catalysed by 2,3,4,5-tetrahydropyridine-2,6-dicarboxylate N-succinyltransferase: dapD (ECD_00164).
6. N-Succinyl-2-L-amino-6-oxoheptanedioate => N-Succinyl-LL-2,6-diaminoheptanedioate. N-Succinyl-LL-2,6-diaminoheptanedioate + 2-Oxoglutarate <=> N-Succinyl-2-L-amino-6-oxoheptanedioate + L-Glutamate (R04475, EC 2.6.1.17). Catalysed by acetylornithine/N-succinyldiaminopimelate aminotransferase: argD (ECD_03210).
7. N-Succinyl-LL-2,6-diaminoheptanedioate => LL-2,6-Diaminoheptanedioate. N-Succinyl-LL-2,6-diaminoheptanedioate + H2O <=> Succinate + LL-2,6-Diaminoheptanedioate (R02734, EC 3.5.1.18). Catalysed by succinyl-diaminopimelate desuccinylase: dapE (ECD_02363).
8. LL-2,6-Diaminoheptanedioate <=> meso-2,6-Diaminoheptanedioate (R02735, EC 5.1.1.7). Catalysed by diaminopimelate epimerase: dapF (ECD_03685).
9. meso-2,6-Diaminoheptanedioate => L-Lysine. meso-2,6-Diaminoheptanedioate <=> L-Lysine + CO2 (R00451, EC 4.1.1.20). Catalysed by diaminopimelate decarboxylase: lysA (ECD_02686).

[Reaction sequence 3 (genes listed for only part of it)]
1. L-Aspartate => 4-Phospho-L-aspartate. Reaction R00480 (lysC, thrA, metL), as in step 1 of reaction sequence 2.
2. 4-Phospho-L-aspartate => L-Aspartate 4-semialdehyde. Reaction R02291 (asd), as in step 2 of reaction sequence 2.
3. L-Aspartate 4-semialdehyde => L-Homoserine. L-Homoserine + NAD+ <=> L-Aspartate 4-semialdehyde + NADH + H+ (R01773, EC 1.1.1.3). Catalysed by bifunctional aspartokinase / homoserine dehydrogenase 1: thrA; bifunctional aspartokinase / homoserine dehydrogenase 2: metL. Alternatively: L-Homoserine + NADP+ <=> L-Aspartate 4-semialdehyde + NADPH + H+ (R01775, EC 1.1.1.3). Catalysed by bifunctional aspartokinase / homoserine dehydrogenase 1: thrA; bifunctional aspartokinase / homoserine dehydrogenase 2: metL.
4. L-Homoserine => O-Succinyl-L-homoserine. Succinyl-CoA + L-Homoserine <=> CoA + O-Succinyl-L-homoserine (R01777, EC 2.3.1.46). Catalysed by homoserine O-succinyltransferase/O-acetyltransferase: metA (ECD_03885).
5. O-Succinyl-L-homoserine => L-Cystathionine. O-Succinyl-L-homoserine + L-Cysteine <=> L-Cystathionine + Succinate (R03260, EC 2.5.1.48). Catalysed by cystathionine gamma-synthase: metB (ECD_03825).
6. From the product of step 3: L-Homoserine => O-Phospho-L-homoserine. ATP + L-Homoserine <=> ADP + O-Phospho-L-homoserine (R01771, EC 2.7.1.39). Catalysed by homoserine kinase: thrB (ECD_00003).
7. O-Phospho-L-homoserine => L-Cystathionine. Reaction R13363. No gene is listed for this step.
8. L-Cystathionine => L-Homocysteine. L-Cystathionine + H2O <=> L-Homocysteine + Ammonia + Pyruvate (R01286, EC 4.4.1.13). Catalysed by cysteine-S-conjugate beta-lyase: metC (ECD_02881); cysteine-S-conjugate beta-lyase: malY (ECD_01591).
9. L-Homocysteine => L-Methionine. 5-Methyltetrahydrofolate + L-Homocysteine <=> Tetrahydrofolate + L-Methionine (R00946, EC 2.1.1.13). Catalysed by 5-methyltetrahydrofolate--homocysteine methyltransferase: metH (ECD_03891). Alternatively: 5-Methyltetrahydropteroyltri-L-glutamate + L-Homocysteine <=> Tetrahydropteroyltri-L-glutamate + L-Methionine (R04405, EC 2.1.1.14). Catalysed by 5-methyltetrahydropteroyltriglutamate--homocysteine methyltransferase: metE (ECD_03708).

[Reaction sequence 4]
1. 5-Phospho-alpha-D-ribose 1-diphosphate => 1-(5-Phospho-D-ribosyl)-ATP. 1-(5-Phospho-D-ribosyl)-ATP + Diphosphate <=> ATP + 5-Phospho-alpha-D-ribose 1-diphosphate (R01071, EC 2.4.2.17). Catalysed by ATP phosphoribosyltransferase: hisG (ECD_01921).
2. 1-(5-Phospho-D-ribosyl)-ATP => Phosphoribosyl-AMP. 1-(5-Phospho-D-ribosyl)-ATP + H2O <=> Phosphoribosyl-AMP + Diphosphate (R04035, EC 3.6.1.31). Catalysed by phosphoribosyl-AMP cyclohydrolase / phosphoribosyl-ATP pyrophosphohydrolase: hisI (ECD_01928).
3. Phosphoribosyl-AMP => 5-(5-Phospho-D-ribosylaminoformimino)-1-(5-phosphoribosyl)-imidazole-4-carboxamide. Phosphoribosyl-AMP + H2O <=> 5-(5-Phospho-D-ribosylaminoformimino)-1-(5-phosphoribosyl)-imidazole-4-carboxamide (R04037, EC 3.5.4.19). Catalysed by phosphoribosyl-AMP cyclohydrolase / phosphoribosyl-ATP pyrophosphohydrolase: hisI.
4. 5-(5-Phospho-D-ribosylaminoformimino)-1-(5-phosphoribosyl)-imidazole-4-carboxamide <=> N-(5'-Phospho-D-1'-ribulosylformimino)-5-amino-1-(5''-phospho-D-ribosyl)-4-imidazolecarboxamide (R04640, EC 5.3.1.16). Catalysed by phosphoribosylformimino-5-aminoimidazole carboxamide ribotide isomerase: hisA (ECD_01926).
5. N-(5'-Phospho-D-1'-ribulosylformimino)-5-amino-1-(5''-phospho-D-ribosyl)-4-imidazolecarboxamide => D-erythro-1-(Imidazol-4-yl)glycerol 3-phosphate. N-(5'-Phospho-D-1'-ribulosylformimino)-5-amino-1-(5''-phospho-D-ribosyl)-4-imidazolecarboxamide + L-Glutamine <=> D-erythro-1-(Imidazol-4-yl)glycerol 3-phosphate + 1-(5'-Phosphoribosyl)-5-amino-4-imidazolecarboxamide + L-Glutamate (R04558, EC 4.3.2.10). Catalysed by imidazole glycerol-phosphate synthase subunit HisF: hisF (ECD_01927); imidazole glycerol-phosphate synthase subunit HisH: hisH (ECD_01925).
6. D-erythro-1-(Imidazol-4-yl)glycerol 3-phosphate => 3-(Imidazol-4-yl)-2-oxopropyl phosphate. D-erythro-1-(Imidazol-4-yl)glycerol 3-phosphate <=> 3-(Imidazol-4-yl)-2-oxopropyl phosphate + H2O (R03457, EC 4.2.1.19). Catalysed by imidazoleglycerol-phosphate dehydratase / histidinol-phosphatase: hisB (ECD_01924).
7. 3-(Imidazol-4-yl)-2-oxopropyl phosphate => L-Histidinol phosphate. L-Histidinol phosphate + 2-Oxoglutarate <=> 3-(Imidazol-4-yl)-2-oxopropyl phosphate + L-Glutamate (R03243, EC 2.6.1.9). Catalysed by histidinol-phosphate aminotransferase: hisC (ECD_01923).
8. L-Histidinol phosphate => L-Histidinol. L-Histidinol phosphate + H2O <=> L-Histidinol + Orthophosphate (R03013, EC 3.1.3.15). Catalysed by imidazoleglycerol-phosphate dehydratase / histidinol-phosphatase: hisB.
9. L-Histidinol => L-Histidinal. L-Histidinol + NAD+ <=> L-Histidinal + NADH + H+ (R03012, EC 1.1.1.23). Catalysed by histidinol dehydrogenase: hisD (ECD_01922).
10. L-Histidinal => L-Histidine. L-Histidinal + H2O + NAD+ <=> L-Histidine + NADH + H+ (R01163, EC 1.1.1.23). Catalysed by histidinol dehydrogenase: hisD.

[Reaction sequence 5]
1. Phosphoenolpyruvate + D-Erythrose 4-phosphate => 2-Dehydro-3-deoxy-D-arabino-heptonate 7-phosphate. Phosphoenolpyruvate + D-Erythrose 4-phosphate + H2O <=> 2-Dehydro-3-deoxy-D-arabino-heptonate 7-phosphate + Orthophosphate (R01826, EC 2.5.1.54). Catalysed by 3-deoxy-7-phosphoheptulonate synthase: aroG (ECD_00707), aroH (ECD_01673), aroF (ECD_02490).
2. 2-Dehydro-3-deoxy-D-arabino-heptonate 7-phosphate => 3-Dehydroquinate. 2-Dehydro-3-deoxy-D-arabino-heptonate 7-phosphate <=> 3-Dehydroquinate + Orthophosphate (R03083, EC 4.2.3.4). Catalysed by 3-dehydroquinate synthase: aroB (ECD_03241).
3. 3-Dehydroquinate => 3-Dehydroshikimate. 3-Dehydroquinate <=> 3-Dehydroshikimate + H2O (R03084, EC 4.2.1.10). Catalysed by 3-dehydroquinate dehydratase I: aroD (ECD_01662).
4. 3-Dehydroshikimate => Shikimate. Shikimate + NADP+ <=> 3-Dehydroshikimate + NADPH + H+ (R02413, EC 1.1.1.25). Catalysed by shikimate dehydrogenase: aroE (ECD_03132).
5. Shikimate => Shikimate 3-phosphate. ATP + Shikimate <=> ADP + Shikimate 3-phosphate (R02412, EC 2.7.1.71). Catalysed by shikimate kinase: aroL (ECD_00335), aroK (ECD_03242).
6. Shikimate 3-phosphate => 5-O-(1-Carboxyvinyl)-3-phosphoshikimate. Phosphoenolpyruvate + Shikimate 3-phosphate <=> Orthophosphate + 5-O-(1-Carboxyvinyl)-3-phosphoshikimate (R03460, EC 2.5.1.19). Catalysed by 3-phosphoshikimate 1-carboxyvinyltransferase: aroA (ECD_00912).
7. 5-O-(1-Carboxyvinyl)-3-phosphoshikimate => Chorismate. 5-O-(1-Carboxyvinyl)-3-phosphoshikimate <=> Chorismate + Orthophosphate (R01714, EC 4.2.3.5). Catalysed by chorismate synthase: aroC (ECD_02254).

[Reaction sequence 6]
1. Chorismate => Anthranilate. Chorismate + Ammonia <=> Anthranilate + Pyruvate + H2O (R00985, EC 4.1.3.27). Catalysed by anthranilate synthase component I: trpE (ECD_01238); anthranilate synthase/phosphoribosyltransferase: trpD (ECD_01237). Alternatively: Chorismate + L-Glutamine <=> Anthranilate + Pyruvate + L-Glutamate (R00986, EC 4.1.3.27). Catalysed by anthranilate synthase component I: trpE; anthranilate synthase/phosphoribosyltransferase: trpD.
2. Anthranilate => N-(5-Phospho-D-ribosyl)anthranilate. N-(5-Phospho-D-ribosyl)anthranilate + Diphosphate <=> Anthranilate + 5-Phospho-alpha-D-ribose 1-diphosphate (R01073, EC 2.4.2.18). Catalysed by anthranilate synthase/phosphoribosyltransferase: trpD.
3. N-(5-Phospho-D-ribosyl)anthranilate <=> 1-(2-Carboxyphenylamino)-1-deoxy-D-ribulose 5-phosphate (R03509, EC 5.3.1.24). Catalysed by indole-3-glycerol phosphate synthase / phosphoribosylanthranilate isomerase: trpC (ECD_01236).
4. 1-(2-Carboxyphenylamino)-1-deoxy-D-ribulose 5-phosphate => Indoleglycerol phosphate. 1-(2-Carboxyphenylamino)-1-deoxy-D-ribulose 5-phosphate <=> Indoleglycerol phosphate + CO2 + H2O (R03508, EC 4.1.1.48). Catalysed by indole-3-glycerol phosphate synthase / phosphoribosylanthranilate isomerase: trpC.
5. Indoleglycerol phosphate => L-Tryptophan. L-Serine + Indoleglycerol phosphate <=> L-Tryptophan + D-Glyceraldehyde 3-phosphate + H2O (R02722, EC 4.2.1.20). Catalysed by tryptophan synthase alpha chain: trpA (ECD_01234); tryptophan synthase beta chain: trpB (ECD_01235).

[Reaction sequence 7]
1. Glycerone phosphate <=> D-Glyceraldehyde 3-phosphate. D-Glyceraldehyde 3-phosphate <=> Glycerone phosphate (R01015, EC 5.3.1.1). Catalysed by triosephosphate isomerase (TIM): tpiA (ECD_03804).
2. D-Glyceraldehyde 3-phosphate <=> 3-Phospho-D-glyceroyl phosphate. D-Glyceraldehyde 3-phosphate + Orthophosphate + NAD+ <=> 3-Phospho-D-glyceroyl phosphate + NADH + H+ (R01061, EC 1.2.1.12). Catalysed by glyceraldehyde 3-phosphate dehydrogenase (phosphorylating): gapC (ECD_01371), gapA (ECD_01748).
3. 3-Phospho-D-glyceroyl phosphate <=> 3-Phospho-D-glycerate. ATP + 3-Phospho-D-glycerate <=> ADP + 3-Phospho-D-glyceroyl phosphate (R01512, EC 2.7.2.3). Catalysed by phosphoglycerate kinase: pgk (ECD_02757).
4. 3-Phospho-D-glycerate <=> 2-Phospho-D-glycerate. 2-Phospho-D-glycerate <=> 3-Phospho-D-glycerate (R01518, EC 5.4.2.11, 5.4.2.12). Catalysed by 2,3-bisphosphoglycerate-dependent phosphoglycerate mutase: gpmA (ECD_00708); 2,3-bisphosphoglycerate-independent phosphoglycerate mutase: gpmM (ECD_03470); 2,3-bisphosphoglycerate-dependent phosphoglycerate mutase: ytjC (ECD_04271).
5. 2-Phospho-D-glycerate <=> Phosphoenolpyruvate. 2-Phospho-D-glycerate <=> Phosphoenolpyruvate + H2O (R00658, EC 4.2.1.11). Catalysed by enolase 1/2/3: eno (ECD_02624).
6. Phosphoenolpyruvate => Pyruvate. ATP + Pyruvate <=> ADP + Phosphoenolpyruvate (R00200, EC 2.7.1.40). Catalysed by pyruvate kinase: pykF (ECD_01645), pykA (ECD_01825).

[Reaction sequence 8]
1. L-Glutamate => N-Acetyl-L-glutamate. Acetyl-CoA + L-Glutamate <=> CoA + N-Acetyl-L-glutamate (R00259, EC 2.3.1.1). Catalysed by amino-acid N-acetyltransferase: argA (ECD_02666).
2. N-Acetyl-L-glutamate => N-Acetyl-L-glutamate 5-phosphate. ATP + N-Acetyl-L-glutamate <=> ADP + N-Acetyl-L-glutamate 5-phosphate (R02649, EC 2.7.2.8). Catalysed by acetylglutamate kinase: argB (ECD_03844).
3. N-Acetyl-L-glutamate 5-phosphate => N-Acetyl-L-glutamate 5-semialdehyde. N-Acetyl-L-glutamate 5-semialdehyde + Orthophosphate + NADP+ <=> N-Acetyl-L-glutamate 5-phosphate + NADPH + H+ (R03443, EC 1.2.1.38). Catalysed by N-acetyl-gamma-glutamyl-phosphate reductase: argC (ECD_03843).
4. N-Acetyl-L-glutamate 5-semialdehyde => N-Acetylornithine. N-Acetylornithine + 2-Oxoglutarate <=> N-Acetyl-L-glutamate 5-semialdehyde + L-Glutamate (R02283, EC 2.6.1.11). Catalysed by acetylornithine/N-succinyldiaminopimelate aminotransferase: argD.
5. N-Acetylornithine => L-Ornithine. N-Acetylornithine + H2O <=> Acetate + L-Ornithine (R00669, EC 3.5.1.16). Catalysed by acetylornithine deacetylase: argE (ECD_03842).

[Reaction sequence 9]
1. D-Fructose 6-phosphate + D-Glyceraldehyde 3-phosphate <=> D-Erythrose 4-phosphate + D-Xylulose 5-phosphate (R01067, EC 2.2.1.1). Catalysed by transketolase: tktB (ECD_02356), tktA (ECD_02765).
2. D-Erythrose 4-phosphate + D-Fructose 6-phosphate <=> Sedoheptulose 7-phosphate + D-Glyceraldehyde 3-phosphate. Sedoheptulose 7-phosphate + D-Glyceraldehyde 3-phosphate <=> D-Erythrose 4-phosphate + D-Fructose 6-phosphate (R08575, EC 2.2.1.2). Catalysed by transaldolase: talB (ECD_00008), talA (ECD_02355).
3. Sedoheptulose 7-phosphate + D-Glyceraldehyde 3-phosphate <=> D-Ribose 5-phosphate + D-Xylulose 5-phosphate (R01641, EC 2.2.1.1). Catalysed by transketolase: tktB, tktA.
4. D-Xylulose 5-phosphate <=> D-Ribulose 5-phosphate. D-Ribulose 5-phosphate <=> D-Xylulose 5-phosphate (R01529, EC 5.1.3.1). Catalysed by ribulose-phosphate 3-epimerase: rpe (ECD_03238).
5. D-Ribulose 5-phosphate <=> D-Ribose 5-phosphate. D-Ribose 5-phosphate <=> D-Ribulose 5-phosphate (R01056, EC 5.3.1.6). Catalysed by ribose 5-phosphate isomerase A: rpiA (ECD_02745); ribose 5-phosphate isomerase B: rpiB (ECD_03962).

[Reaction sequence 10]
1. 3-Phospho-D-glycerate <=> 3-Phosphonooxypyruvate. 3-Phospho-D-glycerate + NAD+ <=> 3-Phosphonooxypyruvate + NADH + H+ (R01513, EC 1.1.1.95). Catalysed by D-3-phosphoglycerate dehydrogenase / 2-oxoglutarate reductase: serA (ECD_02744).
2. 3-Phosphonooxypyruvate <=> O-Phospho-L-serine. O-Phospho-L-serine + 2-Oxoglutarate <=> 3-Phosphonooxypyruvate + L-Glutamate (R04173, EC 2.6.1.52). Catalysed by phosphoserine aminotransferase: serC (ECD_00911).
3. O-Phospho-L-serine => L-Serine. O-Phospho-L-serine + H2O <=> L-Serine + Orthophosphate (R00582, EC 3.1.3.3). Catalysed by phosphoserine phosphatase: serB (ECD_04264).

[Reaction sequence 11]
1. Chorismate <=> Prephenate (R01715, EC 5.4.99.5). Catalysed by chorismate mutase / prephenate dehydratase: pheA (ECD_02488); chorismate mutase / prephenate dehydrogenase: tyrA (ECD_02489).
2. Prephenate => Phenylpyruvate. Prephenate <=> Phenylpyruvate + H2O + CO2 (R01373, EC 4.2.1.51). Catalysed by chorismate mutase / prephenate dehydratase: pheA.
3. Phenylpyruvate => L-Phenylalanine. L-Phenylalanine + 2-Oxoglutarate <=> Phenylpyruvate + L-Glutamate (R00694, EC 2.6.1.1, 2.6.1.57, 2.6.1.9). Catalysed by aspartate aminotransferase: aspC (ECD_00932); histidinol-phosphate aminotransferase: hisC; aromatic-amino-acid transaminase: tyrB (ECD_03926).

[Reaction sequence 12]
1. Chorismate => Prephenate. Reaction R01715 (pheA, tyrA), as in step 1 of reaction sequence 11.
2. Prephenate => 3-(4-Hydroxyphenyl)pyruvate. Prephenate + NAD+ <=> 3-(4-Hydroxyphenyl)pyruvate + CO2 + NADH + H+ (R01728, EC 1.3.1.12). Catalysed by chorismate mutase / prephenate dehydrogenase: tyrA.
3. 3-(4-Hydroxyphenyl)pyruvate => L-Tyrosine. L-Tyrosine + 2-Oxoglutarate <=> 3-(4-Hydroxyphenyl)pyruvate + L-Glutamate (R00734, EC 2.6.1.1, 2.6.1.57, 2.6.1.9). Catalysed by aspartate aminotransferase: aspC; histidinol-phosphate aminotransferase: hisC; aromatic-amino-acid transaminase: tyrB.

[Reaction sequence 13]
1. Oxaloacetate + Acetyl-CoA => Citrate. Citrate + CoA <=> Acetyl-CoA + H2O + Oxaloacetate (R00351, EC 2.3.3.1, 2.3.3.5). Catalysed by citrate synthase: gltA (ECD_00680); 2-methylcitrate synthase: prpC (ECD_00287).
2. Citrate => Isocitrate. Citrate <=> cis-Aconitate + H2O (R01325, EC 4.2.1.3). Catalysed by aconitate hydratase: acnA (ECD_01253); aconitate hydratase 2 / 2-methylisocitrate dehydratase: acnB (ECD_00117). Then: Isocitrate <=> cis-Aconitate + H2O (R01900, EC 4.2.1.3). Catalysed by aconitate hydratase: acnA; aconitate hydratase 2 / 2-methylisocitrate dehydratase: acnB. Alternatively: Citrate <=> Isocitrate (R01324, EC 4.2.1.3). Catalysed by aconitate hydratase: acnA; aconitate hydratase 2 / 2-methylisocitrate dehydratase: acnB.
3. Isocitrate => 2-Oxoglutarate. Isocitrate + NADP+ <=> Oxalosuccinate + NADPH + H+ (R01899, EC 1.1.1.42). Catalysed by isocitrate dehydrogenase: icd (ECD_01134). Then: Oxalosuccinate <=> 2-Oxoglutarate + CO2 (R00268, EC 1.1.1.42). Catalysed by isocitrate dehydrogenase: icd. Alternatively: Isocitrate + NADP+ <=> 2-Oxoglutarate + CO2 + NADPH + H+ (R00267, EC 1.1.1.42). Catalysed by isocitrate dehydrogenase: icd.

[Reaction sequence 14]
1. L-Glutamate => L-Glutamyl 5-phosphate. ATP + L-Glutamate <=> ADP + L-Glutamyl 5-phosphate (R00239, EC 2.7.2.11). Catalysed by glutamate 5-kinase: proB (ECD_00239).
2. L-Glutamyl 5-phosphate => L-Glutamate 5-semialdehyde. L-Glutamate 5-semialdehyde + Orthophosphate + NADP+ <=> L-Glutamyl 5-phosphate + NADPH + H+ (R03313, EC 1.2.1.41). Catalysed by glutamate-5-semialdehyde dehydrogenase: proA (ECD_00240).
3. L-Glutamate 5-semialdehyde => (S)-1-Pyrroline-5-carboxylate. L-Glutamate 5-semialdehyde <=> (S)-1-Pyrroline-5-carboxylate + H2O (R03314). Non-enzymatic.
4. (S)-1-Pyrroline-5-carboxylate => L-Proline. L-Proline + NADP+ <=> (S)-1-Pyrroline-5-carboxylate + NADPH + H+ (R01251, EC 1.5.1.2). Catalysed by pyrroline-5-carboxylate reductase: proC (ECD_00333).

[Reaction sequence 15]
1. Carbamoyl phosphate + L-Ornithine => L-Citrulline. Carbamoyl phosphate + L-Ornithine <=> Orthophosphate + L-Citrulline (R01398, EC 2.1.3.3). Catalysed by ornithine carbamoyltransferase: argI (ECD_04120).
2. L-Citrulline + L-Aspartate => N-(L-Arginino)succinate. ATP + L-Citrulline + L-Aspartate <=> AMP + Diphosphate + N-(L-Arginino)succinate (R01954, EC 6.3.4.5). Catalysed by argininosuccinate synthase: argG (ECD_03038).
3. N-(L-Arginino)succinate => L-Arginine + Fumarate. N-(L-Arginino)succinate <=> Fumarate + L-Arginine (R01086, EC 4.3.2.1). Catalysed by argininosuccinate lyase: argH (ECD_03845).

[Reaction sequence 16]
1. L-Serine => O-Acetyl-L-serine. L-Serine + Acetyl-CoA <=> O-Acetyl-L-serine + CoA (R00586, EC 2.3.1.30). Catalysed by serine O-acetyltransferase: cysE (ECD_03465).
2. O-Acetyl-L-serine + Hydrogen sulfide => L-Cysteine. O-Acetyl-L-serine + Hydrogen sulfide <=> L-Cysteine + Acetate (R00897, EC 2.5.1.47). Catalysed by cysteine synthase: cysK (ECD_02314).

[Reaction sequence 17 (genes listed for only part of it)]
1. Pyruvate => (R)-2-Methylmalate. Reaction R07399. No gene is listed for this step.
2. (R)-2-Methylmalate => 2-Methylmaleate. (R)-2-Methylmalate <=> 2-Methylmaleate + H2O (R03896, EC 4.2.1.35). Catalysed by 3-isopropylmalate/(R)-2-methylmalate dehydratase large subunit: leuC (ECD_00074); 3-isopropylmalate/(R)-2-methylmalate dehydratase small subunit: leuD (ECD_00073).
3. 2-Methylmaleate => D-erythro-3-Methylmalate. 2-Methylmaleate + H2O <=> D-erythro-3-Methylmalate (R03898, EC 4.2.1.35). Catalysed by 3-isopropylmalate/(R)-2-methylmalate dehydratase large subunit: leuC; 3-isopropylmalate/(R)-2-methylmalate dehydratase small subunit: leuD.
4. D-erythro-3-Methylmalate => 2-Oxobutanoate. 2-Oxobutanoate + CO2 + NADH + H+ <=> D-erythro-3-Methylmalate + NAD+ (R00994, EC 1.1.1.85). Catalysed by 3-isopropylmalate dehydrogenase: leuB (ECD_00075).

[Reaction sequence 18 (genes listed for only part of it)]
1. L-Methionine => S-Adenosyl-L-methionine. Orthophosphate + Diphosphate + S-Adenosyl-L-methionine <=> ATP + L-Methionine + H2O (R00177, EC 2.5.1.6). Catalysed by S-adenosylmethionine synthetase: metK (ECD_02772).
2. S-Adenosyl-L-methionine => S-Adenosyl-L-homocysteine. Reaction R10404. No gene is listed for this step.
3. S-Adenosyl-L-homocysteine => S-Ribosyl-L-homocysteine. S-Adenosyl-L-homocysteine + H2O <=> S-Ribosyl-L-homocysteine + Adenine (R00194, EC 3.2.2.9). Catalysed by adenosylhomocysteine nucleosidase: mtn (ECD_00158).
4. S-Ribosyl-L-homocysteine => L-Homocysteine. S-Ribosyl-L-homocysteine <=> (S)-4,5-Dihydroxypentane-2,3-dione + L-Homocysteine (R01291, EC 4.4.1.21). Catalysed by S-ribosylhomocysteine lyase: luxS (ECD_02542).
5. L-Homocysteine => L-Cystathionine. Reaction R10305. No gene is listed for this step.
6. L-Cystathionine => L-Cysteine. Reaction R01001. No gene is listed for this step.

[Reaction sequence 19 (genes listed for only part of it)]
1. D-Ribulose 5-phosphate + Formaldehyde <=> D-arabino-Hex-3-ulose 6-phosphate. Reaction R05338. No gene is listed for this step.
2. D-arabino-Hex-3-ulose 6-phosphate <=> D-Fructose 6-phosphate. Reaction R05339. No gene is listed for this step.
3. D-Fructose 6-phosphate <=> D-Fructose 1,6-bisphosphate. ATP + D-Fructose 6-phosphate <=> ADP + D-Fructose 1,6-bisphosphate (R00756, EC 2.7.1.11). Catalysed by 6-phosphofructokinase 1: pfkA (ECD_03801); 6-phosphofructokinase 2: pfkB (ECD_01692).
4. D-Fructose 1,6-bisphosphate <=> D-Glyceraldehyde 3-phosphate. D-Fructose 1,6-bisphosphate <=> Glycerone phosphate + D-Glyceraldehyde 3-phosphate (R01068, EC 4.1.2.13). Catalysed by fructose-bisphosphate aldolase, class II: fbaA (ECD_02756); fructose-bisphosphate aldolase, class I: fbaB (ECD_02025).

[Further reactions]
* N-Acetyl-L-citrulline => L-Citrulline. N-Acetyl-L-citrulline + H2O <=> Acetate + L-Citrulline (R09107, EC 3.5.1.16). Catalysed by acetylornithine deacetylase: argE.
* L-Threonine => 2-Oxobutanoate. L-Threonine <=> 2-Oxobutanoate + Ammonia (R00996, EC 4.3.1.19). Catalysed by threonine dehydratase: tdcB (ECD_02984), ilvA (ECD_03650).
* O-Phospho-L-homoserine => L-Threonine. O-Phospho-L-homoserine + H2O <=> L-Threonine + Orthophosphate (R01466, EC 4.2.3.1). Catalysed by threonine synthase: thrC (ECD_00004).
* Prephenate => L-Arogenate. Oxaloacetate + L-Arogenate <=> L-Aspartate + Prephenate (R01731, EC 2.6.1.57). Catalysed by aromatic-amino-acid transaminase: tyrB.
* L-Arogenate => L-Phenylalanine. L-Arogenate <=> L-Phenylalanine + H2O + CO2 (R00691, EC 4.2.1.51). Catalysed by chorismate mutase / prephenate dehydratase: pheA.
* D-Ribose 5-phosphate => 5-Phospho-alpha-D-ribose 1-diphosphate. ATP + D-Ribose 5-phosphate <=> AMP + 5-Phospho-alpha-D-ribose 1-diphosphate (R01049, EC 2.7.6.1). Catalysed by ribose-phosphate pyrophosphokinase: prs (ECD_01182).
* 3-Methyl-2-oxobutanoic acid => alpha-Isopropylmalate. alpha-Isopropylmalate + CoA <=> Acetyl-CoA + 3-Methyl-2-oxobutanoic acid + H2O (R01213, EC 2.3.3.13). Catalysed by 2-isopropylmalate synthase: leuA (ECD_00076).
* alpha-Isopropylmalate => (2R,3S)-3-Isopropylmalate. (2R,3S)-3-Isopropylmalate <=> alpha-Isopropylmalate (R10170, EC 4.2.1.33). Catalysed by 3-isopropylmalate/(R)-2-methylmalate dehydratase large subunit: leuC; 3-isopropylmalate/(R)-2-methylmalate dehydratase small subunit: leuD.
* (2R,3S)-3-Isopropylmalate => 4-Methyl-2-oxopentanoate. (2R,3S)-3-Isopropylmalate + NAD+ <=> 4-Methyl-2-oxopentanoate + CO2 + NADH + H+ (R10052, EC 1.1.1.85). Catalysed by 3-isopropylmalate dehydrogenase: leuB.
* L-Aspartate <=> Oxaloacetate. L-Aspartate + 2-Oxoglutarate <=> Oxaloacetate + L-Glutamate (R00355, EC 2.6.1.1). Catalysed by aspartate aminotransferase: aspC.
* L-Aspartate => L-Asparagine. ATP + L-Aspartate + Ammonia <=> AMP + Diphosphate + L-Asparagine (R00483, EC 6.3.1.1). Catalysed by aspartate--ammonia ligase: asnA (ECD_03628).
* L-Aspartate => L-Asparagine. ATP + L-Aspartate + L-Glutamine + H2O <=> AMP + Diphosphate + L-Asparagine + L-Glutamate (R00578, EC 6.3.5.4). Catalysed by asparagine synthase (glutamine-hydrolysing): asnB (ECD_00631).
* L-Glutamate => L-Glutamine. ATP + L-Glutamate + Ammonia <=> ADP + Orthophosphate + L-Glutamine (R00253, EC 6.3.1.2). Catalysed by glutamine synthetase: glnA (ECD_03755).
* L-Glutamine => L-Glutamate. 2 L-Glutamate + NADP+ <=> L-Glutamine + 2-Oxoglutarate + NADPH + H+ (R00114, EC 1.4.1.13). Catalysed by glutamate synthase (NADPH) large chain: gltB (ECD_03077); glutamate synthase (NADPH) small chain: gltD (ECD_03078).
* L-Threonine <=> Glycine. L-Threonine <=> Glycine + Acetaldehyde (R00751, EC 4.1.2.48). Catalysed by threonine aldolase: ltaE (ECD_00875).
* Glycine <=> L-Serine. 5,10-Methylenetetrahydrofolate + Glycine + H2O <=> Tetrahydrofolate + L-Serine (R00945, EC 2.1.2.1). Catalysed by glycine hydroxymethyltransferase: glyA (ECD_02443).
* L-Serine => Pyruvate. L-Serine <=> Pyruvate + Ammonia (R00220, EC 4.3.1.17, 4.3.1.19). Catalysed by L-serine dehydratase: sdaA (ECD_01784), sdaB (ECD_02642), tdcG (ECD_02979); threonine dehydratase: tdcB, ilvA.
* 2-Oxoglutarate <=> L-Glutamate. L-Alanine + 2-Oxoglutarate <=> Pyruvate + L-Glutamate (R00258, EC 2.6.1.2). Catalysed by alanine-synthesizing transaminase: alaA (ECD_02215).
* (S)-1-Pyrroline-5-carboxylate => L-Proline. L-Proline + NAD+ <=> (S)-1-Pyrroline-5-carboxylate + NADH + H+ (R01248, EC 1.5.1.2). Catalysed by pyrroline-5-carboxylate reductase: proC.
* O-Phospho-L-serine => L-Cysteine. O-Phospho-L-serine + Hydrogen sulfide <=> L-Cysteine + Orthophosphate (R07274, EC 2.5.1.47). Catalysed by cysteine synthase: cysK.
* O-Acetyl-L-serine => S-Sulfo-L-cysteine. O-Acetyl-L-serine + Thiosulfate <=> S-Sulfo-L-cysteine + Acetate (R03132, EC 2.5.1.144). Catalysed by S-sulfo-L-cysteine synthase (O-acetyl-L-serine-dependent): cysM (ECD_02321).
* L-Histidinol => L-Histidine. L-Histidinol + 2 NAD+ + H2O <=> L-Histidine + 2 NADH + 2 H+ (R01158, EC 1.1.1.23). Catalysed by histidinol dehydrogenase: hisD.
* L-Leucine <=> 4-Methyl-2-oxopentanoate. L-Leucine + 2-Oxoglutarate <=> 4-Methyl-2-oxopentanoate + L-Glutamate (R01090, EC 2.6.1.42). Catalysed by branched-chain amino acid aminotransferase: ilvE.

This pathway is Biosynthesis of amino acids - Escherichia coli BL21(DE3).
KEGG pathway ebl01230
Class: Pathway map

[Modules complete in this genome]
* Valine/isoleucine biosynthesis, pyruvate => valine / 2-oxobutanoate => isoleucine (M00019)
* Serine biosynthesis, glycerate-3P => serine (M00020)
* Cysteine biosynthesis, serine => cysteine (M00021)
* Shikimate pathway, phosphoenolpyruvate + erythrose-4P => chorismate (M00022)
* Tryptophan biosynthesis, chorismate => tryptophan (M00023)
* Phenylalanine biosynthesis, chorismate => phenylpyruvate => phenylalanine (M00024)
* Tyrosine biosynthesis, chorismate => HPP => tyrosine (M00025)
* Histidine biosynthesis, PRPP => histidine (M00026)
* Ornithine biosynthesis, glutamate => ornithine (M00028)
* Citrate cycle, first carbon oxidation, oxaloacetate => 2-oxoglutarate (M00010)
* Glycolysis, core module involving three-carbon compounds (M00002)
* PRPP biosynthesis, ribose-5P => PRPP (M00005)
* Pentose phosphate pathway, non-oxidative phase, fructose-6P => ribose-5P (M00007)
* Proline biosynthesis, glutamate => proline (M00015)
* Lysine biosynthesis, succinyl-DAP pathway, aspartate => lysine (M00016)
* Methionine biosynthesis, aspartate => homoserine => methionine (M00017)
* Threonine biosynthesis, aspartate => homoserine => threonine (M00018)
* Isoleucine biosynthesis, threonine => 2-oxobutanoate => isoleucine (M00570)
* Leucine biosynthesis, 2-oxoisovalerate => 2-oxoisocaproate (M00432)
* Arginine biosynthesis, ornithine => arginine (M00844)
